MetaCyc:L-histidine biosynthesis in Arabidopsis thaliana
Subsystem of Model Exported from COBRA Toolbox (emilpaulitz/PCM), a genome-scale metabolic model of Arabidopsis thaliana. It holds 8 reactions and 1 gene.

1. 1-(5-phospho-D-ribosyl)-ATP:diphosphate phospho-alpha-D-ribosyl-transferase (R01071), EC 2.4.2.17
   Diphosphate, Pyrophosphate + 1-(5-Phospho-D-ribosyl)-ATP <=> Adenosine 5-triphosphate + 6 H+, proton + 5-Phosphoribosyl 1-pyrophosphate  (chloroplast)

2. 5-Amino-2-oxopentanoate:2-oxoglutarate aminotransferase (R03243), EC 2.6.1.9
   alpha-Ketoglutarate, 2-Oxoglutarate + H+, proton + L-Histidinol phosphate <=> Glutamate + 3-(Imidazol-4-yl)-2-oxopropyl phosphate  (chloroplast)
   Genes: KI387_009004

3. L-histidinol-phosphate phosphohydrolase (R03013), EC 3.1.3.15
   H2O, water + L-Histidinol phosphate => Orthophosphate + 2 H+, proton + L-histidinol  (chloroplast)

4. D-erythro-1-(Imidazol-4-yl)glycerol 3-phosphate hydro-lyase (R03457), EC 4.2.1.19
   D-erythro-1-(Imidazol-4-yl)glycerol 3-phosphate => H2O, water + 3-(Imidazol-4-yl)-2-oxopropyl phosphate  (chloroplast)

5. Phosphoribosyl-ATP pyrophosphohydrolase (R04035), EC 3.6.1.31
   H2O, water + 1-(5-Phospho-D-ribosyl)-ATP => Diphosphate, Pyrophosphate + 3 H+, proton + Phosphoribosyl-AMP  (chloroplast)

6. 1-(5-phospho-D-ribosyl)-AMP 1,6-hydrolase (R04037), EC 3.5.4.19
   H2O, water + Phosphoribosyl-AMP => 5-(5-Phospho-D-ribosylaminoformimino)-1-(5-phosphoribosyl)-imidazole-4-carboxamide  (chloroplast)

7. N-(5'-phospho-D-ribosylformimino)-5-amino-1- (5''-phospho-D-ribosyl)-4-imidazolecarboxamide ketol-isomerase; (R04640), EC 5.3.1.16
   5-(5-Phospho-D-ribosylaminoformimino)-1-(5-phosphoribosyl)-imidazole-4-carboxamide => N-(5'-Phospho-D-1'-ribulosylformimino)-5-amino-1-(5''-phospho-D-ribosyl)-4-imidazolecarboxamide  (chloroplast)

8. 5-[(5-phospho-1-deoxy-D-ribulos-1-ylamino)methylideneamino]-1-(5-phospho-beta-D-ribosyl)imidazole-4-carboxamide D-erythro-1-(imidazol-4-yl)glycerol 3-phosphate-lyase (L-glutamine-hydrolysing; 5-amino-1-(5-phospho-beta-D-ribosyl)imidazole-4-carboxamide-forming) (R04558), EC 4.3.2.10
   Glutamine + N-(5'-Phospho-D-1'-ribulosylformimino)-5-amino-1-(5''-phospho-D-ribosyl)-4-imidazolecarboxamide => Glutamate + 3 H+, proton + D-erythro-1-(Imidazol-4-yl)glycerol 3-phosphate + 5-amino-1-(5-phospho-D-ribosyl)imidazole-4-carboxamide  (chloroplast)